Organism: Homo sapiens
Category: Metabolic

Summary
A triglyceride (TG, triacylglycerol, TAG, or triacylglyceride) is an ester derived from glycerol and three fatty acids. Triglycerides are the main constituents of body fat in humans and other animals, as well as vegetable fat. They are also present in the blood to enable the bidirectional transference of adipose fat and blood glucose from the liver, and are a major component of human skin oils. (Wikipedia) De novo biosynthesis of triglycerides is also known as the phosphatidic acid pathway, and it is mainly associated with the liver and adipose tissue. All membrane-localized enzymes are coloured dark green in the image. First, dihydroxyacetone phosphate (or glycerone phosphate) from glycolysis is used by the cytosolic enzyme glycerol-3-phosphate dehydrogenase [NAD(+)] to synthesize sn-glycerol 3-phosphate. Second, the mitochondrial outer membrane enzyme glycerol-3-phosphate acyltransferase esterifies an acyl-group to the sn-1 position of sn-glycerol 3-phosphate to form 1-acyl-sn-glycerol 3-phosphate (lysophosphatidic acid or LPA). The next three steps are localized to the endoplasmic reticulum membrane. The enzyme 1-acyl-sn-glycerol-3-phosphate acyltransferase converts LPA into phosphatidic acid (1,2-diacyl-sn-glycerol 3-phosphate) by esterifying an acyl-group to the sn-2 position of the glycerol backbone. Next, magnesium-dependent phosphatidate phosphatase catalyzes the conversion of phosphatidic acid into diacylglycerol. Last, the enzyme diacylglycerol O-acyltransferase synthesizes triacylglycerol from diacylglycerol and a fatty acyl-CoA.

Proteins
Glycerol-3-phosphate acyltransferase 1, mitochondrial (GPAM, Q9HCL2); Glycerol-3-phosphate dehydrogenase [NAD(+)], cytoplasmic (GPD1, P21695); 1-acyl-sn-glycerol-3-phosphate acyltransferase alpha (AGPAT1, Q99943); Diacylglycerol O-acyltransferase 1 (DGAT1, O75907); Phosphatidate phosphatase LPIN1 (LPIN1, Q14693)

Metabolites
Coenzyme A; DG(24:1(15Z)/20:3(8Z,11Z,14Z)/0:0); Dihomo-gamma-Linolenoyl-CoA; Dihydroxyacetone phosphate; Glycerol 3-phosphate; Hydrogen Ion; LPA(24:1(15Z)/0:0); NAD; NADH; Nervonoyl-CoA; PA(24:1(15Z)/20:3(8Z,11Z,14Z)); Phosphate; TG(24:1(15Z)/20:3(8Z,11Z,14Z)/18:3(9Z,12Z,15Z)); Water; alpha-Linolenoyl-CoA

Reactions
1. NADH + Dihydroxyacetone phosphate + Hydrogen Ion => NAD + Glycerol 3-phosphate; enzyme: Glycerol-3-phosphate dehydrogenase [NAD(+)], cytoplasmic (GPD1)
2. Nervonoyl-CoA + Glycerol 3-phosphate => Coenzyme A + LPA(24:1(15Z)/0:0); enzyme: Glycerol-3-phosphate acyltransferase 1, mitochondrial (GPAM)
3. Dihomo-gamma-Linolenoyl-CoA + LPA(24:1(15Z)/0:0) => Coenzyme A + PA(24:1(15Z)/20:3(8Z,11Z,14Z)); enzyme: 1-acyl-sn-glycerol-3-phosphate acyltransferase alpha (AGPAT1)
4. PA(24:1(15Z)/20:3(8Z,11Z,14Z)) + Water => DG(24:1(15Z)/20:3(8Z,11Z,14Z)/0:0) + Phosphate; enzyme: Phosphatidate phosphatase LPIN1 (LPIN1)
5. alpha-Linolenoyl-CoA + DG(24:1(15Z)/20:3(8Z,11Z,14Z)/0:0) => Coenzyme A + TG(24:1(15Z)/20:3(8Z,11Z,14Z)/18:3(9Z,12Z,15Z)); enzyme: Diacylglycerol O-acyltransferase 1 (DGAT1)

Linked pathways
Glycolysis via Dihydroxyacetone phosphate

References
PMID 18238778, PMID 21873652, PMID 16214399, PMID 8944226, PMID 24549054, PMID 7772607, PMID 14702039, PMID 17974005

Pathway: De Novo Triacylglycerol Biosynthesis TG(24:1(15Z)/20:3(8Z,11Z,14Z)/18:3(9Z,12Z,15Z)) (SMP0037114, PW038017)